One subsystem of EMBL GEMs Clostridium botulinum B str Eklund 17B NRP, a genome-scale metabolic model of Clostridium botulinum B str Eklund 17B NRP: 6 reactions and 7 genes.
The model file names no subsystems; reactions are grouped by the subsystem or pathway that their identifiers have in BiGG, VMH, KEGG or MetaCyc, so a group may be only a fragment of its pathway.

- ATP + Deamino-NAD+ + L-Glutamine + H2O → AMP + L-Glutamate + H+ + Nicotinamide adenine dinucleotide + Diphosphate in the cytosol. Nicotinate-mononucleotide adenylyltransferase (EC 6.3.5.1), encoded by WP_012424642.1.
- ATP + Nicotinate D-ribonucleoside → ADP + H+ + Nicotinate D-ribonucleotide in the cytosol. Nicotinate D-ribonucleotide synthase (ATP) (EC 2.7.1.173), encoded by WP_012423352.1.
- H2O + Nicotinate D-ribonucleotide → Phosphate + Nicotinate D-ribonucleoside in the cytosol. 5'-nucleotidase (EC 3.1.3.5), encoded by WP_012422833.1 or WP_012424351.1.
- H2O + NMN → Phosphate + N Ribosylnicotinamide C11H15N2O5 in the cytosol. Nicotinamide ribonucleotide phosphohydrolase (EC 3.1.3.5), encoded by WP_012422833.1 or WP_012423352.1 or WP_012424351.1.
- Phosphate + N Ribosylnicotinamide C11H15N2O5 ⇌ H+ + Nicotinamide + Alpha-D-Ribose 1-phosphate in the cytosol. Purine nucleoside phosphorylase (EC 2.4.2.1), encoded by WP_012425337.1 or WP_012425852.1.
- H+ + Nicotinamide + 5-Phospho-alpha-D-ribose 1-diphosphate → NMN + Diphosphate in the cytosol. NMN synthetase (EC 2.4.2.12), encoded by WP_041712409.1.

Genes: WP_012424642.1, WP_012423352.1, WP_012422833.1, WP_012424351.1, WP_041712409.1, WP_012425337.1, WP_012425852.1

Subsystem: NAD Metabolism